One subsystem of AGORA2 Escherichia coli MP021017 3, a genome-scale metabolic model of Escherichia coli MP021017 3, version 2.01: 5 reactions and 8 genes.

1. Propanoate:CoA ligase (AMP-forming) irreversible
   ATP + H+ + Propionate -> Propinol adenylate + Diphosphate  (cytosol)
   Genes: ECMP0210173_RS24025 or WP_000078239.1

2. Propinol Adenylate:Coa Ligase (AMP-Forming) Ec:6.2.1.17 Ec:6.2.1.1
   Propinol adenylate + CoA <-> AMP + H+ + Propanoyl-CoA  (cytosol)
   Genes: WP_000078239.1 or ECMP0210173_RS24025

3. ATP:(R)-Glycerate 3-Phosphotransferase Ec:2.7.1.31
   ATP + D-glycerate -> 3-Phospho-D-glycerate + ADP + H+  (cytosol)
   Genes: (ECMP0210173_RS03580 or WP_000706344.1) or (WP_000789751.1 or ECMP0210173_RS14350 or ECMP0210173_RS09905)

4. Isocitrate:NADP+ Oxidoreductase (Decarboxylating) Ec:1.1.1.42
   Isocitrate + NADP+ <-> oxalatosuccinate(3-) + H+ + NADPH  (cytosol)
   Genes: ECMP0210173_RS06985

5. Oxalosuccinate:NADP+ Oxidoreductase (Decarboxylating) Ec:1.1.1.42
   oxalatosuccinate(3-) + H+ -> 2-Oxoglutarate + CO2  (cytosol)
   Genes: ECMP0210173_RS06985

Genes: ECMP0210173_RS06985, WP_000078239.1, ECMP0210173_RS24025, ECMP0210173_RS03580, WP_000706344.1, WP_000789751.1, ECMP0210173_RS14350, ECMP0210173_RS09905

Subsystem: Unassigned